Organism: Rattus norvegicus
Category: Metabolic

Description:
A triglyceride (TG, triacylglycerol, TAG, or triacylglyceride) is an ester derived from glycerol and three fatty acids. Triglycerides are the main constituents of body fat in humans and other animals, as well as vegetable fat. They are also present in the blood to enable the bidirectional transference of adipose fat and blood glucose from the liver, and are a major component of human skin oils (Wikipedia). De novo biosynthesis of triglycerides is also known as the phosphatidic acid pathway, and it is mainly associated with the liver and adipose tissue. All membrane-localized enzymes are coloured dark green in the image. First, dihydroxyacetone phosphate (or glycerone phosphate) from glycolysis is used by the cytosolic enzyme glycerol-3-phosphate dehydrogenase [NAD(+)] to synthesize sn-glycerol 3-phosphate. Second, the mitochondrial outer membrane enzyme glycerol-3-phosphate acyltransferase esterifies an acyl-group to the sn-1 position of sn-glycerol 3-phosphate to form 1-acyl-sn-glycerol 3-phosphate (lysophosphatidic acid or LPA). The next three steps are localized to the endoplasmic reticulum membrane. The enzyme 1-acyl-sn-glycerol-3-phosphate acyltransferase converts LPA into phosphatidic acid (1,2-diacyl-sn-glycerol 3-phosphate) by esterifying an acyl-group to the sn-2 position of the glycerol backbone. Next, magnesium-dependent phosphatidate phosphatase catalyzes the conversion of phosphatidic acid into diacylglycerol. Last, the enzyme diacylglycerol O-acyltransferase synthesizes triacylglycerol from diacylglycerol and a fatty acyl-CoA.

Reactions and transport:
1. NADH + Dihydroxyacetone phosphate + Hydrogen Ion => NAD + Glycerol 3-phosphate; enzyme: Glycerol-3-phosphate dehydrogenase [NAD(+)], cytoplasmic (Gpd1l)
2. Anteisoheneicosanoyl-CoA + Glycerol 3-phosphate => Coenzyme A + LPA(a-21:0/0:0); enzyme: Glycerol-3-phosphate acyltransferase 2, mitochondrial (Gpat2)
3. Transport: LPA(a-21:0/0:0) [Mitochondrial Outer Membrane] => LPA(a-21:0/0:0) [Endoplasmic Reticulum Membrane]
4. Anteisotridecanoyl-CoA + LPA(a-21:0/0:0) => Coenzyme A + PA(a-21:0/a-13:0); enzyme: 1-acylglycerol-3-phosphate O-acyltransferase 1
5. PA(a-21:0/a-13:0) + Water => DG(a-21:0/a-13:0/0:0) + Phosphate; enzyme: Lipin 2
6. DG(a-21:0/a-13:0/0:0) + Isoeicosanoyl-CoA => TG(a-21:0/a-13:0/i-20:0) + Coenzyme A; enzyme: Diacylglycerol O-acyltransferase (Dgat1)

Linked pathways:
Glycolysis via Dihydroxyacetone phosphate

Proteins:
Glycerol-3-phosphate dehydrogenase [NAD(+)] (Gpd1l, D3ZAP9); Glycerol-3-phosphate acyltransferase 2, mitochondrial (Gpat2, D3ZI76); 1-acylglycerol-3-phosphate O-acyltransferase 1; Lipin 2; Diacylglycerol O-acyltransferase 1 (Dgat1, Q9ERM3)

Metabolites:
Anteisoheneicosanoyl-CoA; Anteisotridecanoyl-CoA; Coenzyme A; DG(a-21:0/a-13:0/0:0); Dihydroxyacetone phosphate; Glycerol 3-phosphate; Hydrogen Ion; Isoeicosanoyl-CoA; LPA(a-21:0/0:0); NAD; NADH; PA(a-21:0/a-13:0); Phosphate; TG(a-21:0/a-13:0/i-20:0); Water

Pathway: De Novo Triacylglycerol Biosynthesis TG(a-21:0/a-13:0/i-20:0) (SMP0106811, PW107852)